Diaphorobacter-nitroreducens (paromita98/RECONSTRUCTION-OF-GENOME-SCALE-METABOLIC-MODEL): phytol degradation
Organism: Diaphorobacter nitroreducens
80 reactions and 15 genes.

1. 2,5-dioxopentanoate:NADP+ 5-oxidoreductase (rxn00196_c0), EC 1.2.1.26
   H2O + NADP + 2,5-Dioxopentanoate <-> 2 H+ + 2-Oxoglutarate + NADPH  (cytosol)
   Genes: NZ_CP016278_1_1146172_1147626 or NZ_CP016278_1_1242320_1243795 or NZ_CP016278_1_2094797_2096215 or NZ_CP016278_1_2209637_2208204 or NZ_CP016278_1_225541_226953 or NZ_CP016278_1_470305_468872 or NZ_CP016278_1_747386_745956

2. Ethanol:NAD+ oxidoreductase (rxn00543_c0), EC 1.1.1.1
   NAD + Ethanol <-> H+ + NADH + Acetaldehyde  (cytosol)

3. Acetaldehyde:NAD+ oxidoreductase (rxn00506_c0), EC 1.2.1.5
   H2O + NAD + Acetaldehyde -> 2 H+ + NADH + Acetate  (cytosol)
   Genes: NZ_CP016278_1_1146172_1147626 or NZ_CP016278_1_1242269_1243768 or NZ_CP016278_1_2094797_2096215 or NZ_CP016278_1_2209637_2208204 or NZ_CP016278_1_225541_226953 or NZ_CP016278_1_747386_745956

4. 3-aminopropanal:NAD+ oxidoreductase (rxn00653_c0), EC 1.2.1.5
   2 H+ + NADH + beta-Alanine <-> H2O + NAD + 3-Aminopropanal  (cytosol)
   Genes: NZ_CP016278_1_1146172_1147626 or NZ_CP016278_1_1242269_1243768 or NZ_CP016278_1_2094797_2096215 or NZ_CP016278_1_2209637_2208204 or NZ_CP016278_1_225541_226953 or NZ_CP016278_1_747398_745956

5. Glycerol:NAD+ oxidoreductase (rxn00763_c0), EC 1.1.1.1
   NAD + Glycerol <-> H+ + NADH + D-Glyceraldehyde  (cytosol)

6. D-Glyceraldehyde:NAD+ oxidoreductase (rxn01286_c0), EC 1.2.1.3, 1.1.1.70
   H2O + NAD + D-Glyceraldehyde -> 2 H+ + NADH + Glycerate  (cytosol)
   Genes: NZ_CP016278_1_1146172_1147626 or NZ_CP016278_1_1242320_1243795 or NZ_CP016278_1_2094797_2096215 or NZ_CP016278_1_2209637_2208204 or NZ_CP016278_1_225541_226953 or NZ_CP016278_1_747398_745956

7. Butanoate:CoA ligase (AMP-forming) (rxn00873_c0), EC 6.2.1.3
   ATP + CoA + Butyrate -> PPi + H+ + AMP + Butyryl-CoA  (cytosol)
   Genes: NZ_CP016278_1_2692444_2694141 or NZ_CP016278_1_3506630_3508318

8. hexadecanoyl-CoA:NADP+ trans-2-oxidoreductase (rxn00945_c0), EC 1.3.1.8
   H+ + NADPH + (2E)-Hexadecenoyl-CoA -> NADP + Palmitoyl-CoA  (cytosol)
   Genes: NZ_CP016278_1_3084849_3083740 or NZ_CP016278_1_3726893_3728008 or NZ_CP016278_1_3732605_3733732

9. Palmitate:CoA ligase (AMP-forming) (rxn00947_c0), EC 6.2.1.3
   ATP + CoA + Palmitate -> PPi + H+ + AMP + Palmitoyl-CoA  (cytosol)
   Genes: NZ_CP016278_1_2692444_2694141 or NZ_CP016278_1_3506630_3508318

10. 4-Aminobutyraldehyde:NAD+ oxidoreductase (rxn01459_c0), EC 1.2.1.3, 1.1.1.70
   H2O + NADP + 4-Aminobutanal -> 2 H+ + NADPH + GABA  (cytosol)
   Genes: NZ_CP016278_1_1146172_1147626 or NZ_CP016278_1_1242320_1243795 or NZ_CP016278_1_2094797_2096215 or NZ_CP016278_1_2209637_2208204 or NZ_CP016278_1_225541_226953 or NZ_CP016278_1_747398_745956

11. Retinol:NAD+ oxidoreductase (rxn01530_c0), EC 1.1.1.1
   NAD + Retinol <-> H+ + NADH + Retinal  (cytosol)

12. Propane-1,3-diol:NAD+ 1-oxidoreductase (rxn01710_c0), EC 1.1.1.1
   H+ + NADH + Propanal <-> NAD + Optal  (cytosol)

13. 4-aminobutanal:NAD+ 1-oxidoreductase (rxn01851_c0), EC 1.2.1.3, 1.1.1.70
   H2O + NAD + 4-Aminobutanal -> 2 H+ + NADH + GABA  (cytosol)
   Genes: NZ_CP016278_1_1146172_1147626 or NZ_CP016278_1_1242320_1243795 or NZ_CP016278_1_2094797_2096215 or NZ_CP016278_1_2209637_2208204 or NZ_CP016278_1_225541_226953 or NZ_CP016278_1_747398_745956

14. Phenylethylalcohol:NAD+ oxidoreductase (rxn01902_c0), EC 1.1.1.1
   NAD + 2-phenylethanol <-> H+ + NADH + alpha-Tolualdehyde  (cytosol)

15. Indole-3-acetaldehyde:NAD+ oxidoreductase (rxn01937_c0), EC 1.2.1.3, 1.1.1.70
   H2O + NAD + Indoleacetaldehyde <-> 2 H+ + NADH + Indoleacetate  (cytosol)
   Genes: NZ_CP016278_1_1146172_1147626 or NZ_CP016278_1_1242320_1243795 or NZ_CP016278_1_2094797_2096215 or NZ_CP016278_1_2209637_2208204 or NZ_CP016278_1_225541_226953 or NZ_CP016278_1_747398_745956

16. 2-Propyn-1-al:NAD+ oxidoreductase (rxn02106_c0), EC 1.2.1.3, 1.1.1.70
   H2O + NAD + 2-Propyn-1-al <-> 2 H+ + NADH + Propynoate  (cytosol)
   Genes: NZ_CP016278_1_1146172_1147626 or NZ_CP016278_1_1242320_1243795 or NZ_CP016278_1_2094797_2096215 or NZ_CP016278_1_2209637_2208204 or NZ_CP016278_1_225541_226953 or NZ_CP016278_1_747398_745956

17. D-Glucuronolactone:NAD+ oxidoreductase (rxn02122_c0), EC 1.2.1.3, 1.1.1.70
   2 H2O + NAD + Glucurone -> 3 H+ + NADH + D-Glucarate  (cytosol)
   Genes: NZ_CP016278_1_1146172_1147626 or NZ_CP016278_1_1242320_1243795 or NZ_CP016278_1_2094797_2096215 or NZ_CP016278_1_2209637_2208204 or NZ_CP016278_1_225541_226953 or NZ_CP016278_1_747398_745956

18. 4-Trimethylammoniobutanal:NAD+ 1-oxidoreductase (rxn02350_c0), EC 1.2.1.47
   H2O + NAD + 4-Trimethylammoniobutanal <-> 2 H+ + NADH + gamma-butyrobetaine  (cytosol)
   Genes: NZ_CP016278_1_1146172_1147626 or NZ_CP016278_1_1242320_1243795 or NZ_CP016278_1_2094770_2096209 or NZ_CP016278_1_2209637_2208204 or NZ_CP016278_1_225541_226953 or NZ_CP016278_1_747386_745956

19. 3,4-Dihydroxyphenylacetaldehyde:NAD+ oxidoreductase (rxn02364_c0), EC 1.2.1.5
   H2O + NAD + Protocatechuatealdehyde <-> 2 H+ + NADH + Homoprotocatechuate  (cytosol)
   Genes: NZ_CP016278_1_1146172_1147626 or NZ_CP016278_1_1242269_1243768 or NZ_CP016278_1_2094797_2096215 or NZ_CP016278_1_2209637_2208204 or NZ_CP016278_1_225541_226953 or NZ_CP016278_1_470305_468872 or NZ_CP016278_1_747398_745956

20. trans-Oct-2-enoyl-CoA reductase (rxn02678_c0), EC 1.3.1.8
   H+ + NADPH + (2E)-Octenoyl-CoA -> NADP + Octanoyl-CoA  (cytosol)
   Genes: NZ_CP016278_1_3084849_3083740 or NZ_CP016278_1_3726893_3728008 or NZ_CP016278_1_3732605_3733732

21. trans-Dodec-2-enoyl-CoA reductase (rxn02719_c0), EC 1.3.1.8
   H+ + NADPH + (2E)-Dodecenoyl-CoA -> NADP + Lauroyl-CoA  (cytosol)
   Genes: NZ_CP016278_1_3084849_3083740 or NZ_CP016278_1_3726893_3728008 or NZ_CP016278_1_3732605_3733732

22. (S)-Methylmalonate semialdehyde:NAD+ oxidoreductase (rxn02729_c0), EC 1.2.1.3, 1.1.1.70
   H2O + NAD + 3-Oxo-2-methylpropanoate <-> 2 H+ + NADH + Methylmalonate  (cytosol)
   Genes: NZ_CP016278_1_1146172_1147626 or NZ_CP016278_1_1242320_1243795 or NZ_CP016278_1_2094797_2096215 or NZ_CP016278_1_2209637_2208204 or NZ_CP016278_1_225541_226953 or NZ_CP016278_1_747398_745956

23. trans-Tetradec-2-enoyl-CoA reductase (rxn02802_c0), EC 1.3.1.8
   H+ + NADPH + (2E)-Tetradecenoyl-CoA -> NADP + Myristoyl-CoA  (cytosol)
   Genes: NZ_CP016278_1_3084849_3083740 or NZ_CP016278_1_3726893_3728008 or NZ_CP016278_1_3732605_3733732

24. Imidazole acetaldehyde:NAD+ oxidoreductase (rxn02853_c0), EC 1.2.1.3, 1.1.1.70
   H2O + NAD + Imidazole acetaldehyde <-> 2 H+ + NADH + 4-Imidazoleacetate  (cytosol)
   Genes: NZ_CP016278_1_1146172_1147626 or NZ_CP016278_1_1242320_1243795 or NZ_CP016278_1_2094797_2096215 or NZ_CP016278_1_2209637_2208204 or NZ_CP016278_1_225541_226953 or NZ_CP016278_1_747398_745956

25. 4-Hydroxyphenylethanol:NAD+ oxidoreductase (rxn02996_c0), EC 1.1.1.1
   NAD + Tyrosol <-> H+ + NADH + 4-Hydroxyphenylacetaldehyde  (cytosol)

26. trans-Dec-2-enoyl-CoA reductase (rxn03252_c0), EC 1.3.1.8
   H+ + NADPH + (2E)-Decenoyl-CoA -> NADP + Decanoyl-CoA  (cytosol)
   Genes: NZ_CP016278_1_3084849_3083740 or NZ_CP016278_1_3726893_3728008 or NZ_CP016278_1_3732605_3733732

27. rxn03282 (rxn03282_c0), EC 1.1.1.1
   NAD + 5beta-Cholestane-3alpha,7alpha,26-triol <-> H+ + NADH + 3alpha,7alpha-Dihydroxy-5beta-cholestan-26-al  (cytosol)

28. 3alpha,7alpha-Dihydroxy-5beta-cholestan-26-al:NAD+ oxidoreductase (rxn03106_c0), EC 1.2.1.3, 1.1.1.70
   H2O + NAD + 3alpha,7alpha-Dihydroxy-5beta-cholestan-26-al <-> 2 H+ + NADH + 3alpha,7alpha-Dihydroxy-5beta-cholestanate  (cytosol)
   Genes: NZ_CP016278_1_1146172_1147626 or NZ_CP016278_1_1242320_1243795 or NZ_CP016278_1_2094797_2096215 or NZ_CP016278_1_2209637_2208204 or NZ_CP016278_1_225541_226953 or NZ_CP016278_1_747398_745956

29. 3,4-Dihydroxyphenylethyleneglycol:NAD+ oxidoreductase (rxn03333_c0), EC 1.1.1.1
   NAD + 3,4-Dihydroxyphenylethyleneglycol <-> H+ + NADH + 3,4-Dihydroxymandelaldehyde  (cytosol)

30. 3,4-Dihydroxymandelaldehyde:NAD+ oxidoreductase (rxn03335_c0), EC 1.2.1.5
   H2O + NAD + 3,4-Dihydroxymandelaldehyde <-> 2 H+ + NADH + Dihydroxymandelic acid  (cytosol)
   Genes: NZ_CP016278_1_1146172_1147626 or NZ_CP016278_1_1242269_1243768 or NZ_CP016278_1_2094797_2096215 or NZ_CP016278_1_2209637_2208204 or NZ_CP016278_1_225541_226953 or NZ_CP016278_1_747386_745956

31. 3-Methoxy-4-hydroxyphenylglycolaldehyde:NAD+ oxidoreductase (rxn03343_c0), EC 1.2.1.5
   H2O + NAD + 3-Methoxy-4-hydroxyphenylglycolaldehyde <-> 2 H+ + NADH + Vanillylmandelic acid  (cytosol)
   Genes: NZ_CP016278_1_1146172_1147626 or NZ_CP016278_1_1242269_1243768 or NZ_CP016278_1_2094797_2096215 or NZ_CP016278_1_2209637_2208204 or NZ_CP016278_1_225541_226953 or NZ_CP016278_1_747386_745956

32. 5-Hydroxyindoleacetaldehyde:NAD+ oxidoreductase (rxn03354_c0), EC 1.2.1.3, 1.1.1.70
   H2O + NAD + 5-Hydroxyindoleacetaldehyde <-> 2 H+ + NADH + 5-Hydroxyindoleacetate  (cytosol)
   Genes: NZ_CP016278_1_1146172_1147626 or NZ_CP016278_1_1242320_1243795 or NZ_CP016278_1_2094797_2096215 or NZ_CP016278_1_2209637_2208204 or NZ_CP016278_1_225541_226953 or NZ_CP016278_1_747398_745956

33. N4-Acetylaminobutanal:NAD+ oxidoreductase (rxn03423_c0), EC 1.2.1.3, 1.1.1.70
   H2O + NAD + N4-Acetylaminobutanal <-> 2 H+ + NADH + 4-Acetamidobutanoate  (cytosol)
   Genes: NZ_CP016278_1_1146172_1147626 or NZ_CP016278_1_1242320_1243795 or NZ_CP016278_1_2094797_2096215 or NZ_CP016278_1_2209637_2208204 or NZ_CP016278_1_225541_226953 or NZ_CP016278_1_747398_745956

34. Chloroacetaldehyde:NAD+ oxidoreductase (rxn03598_c0), EC 1.2.1.3, 1.1.1.70
   H2O + NAD + 2-Chloroethanal <-> 2 H+ + NADH + Chloroacetic acid  (cytosol)
   Genes: NZ_CP016278_1_1146172_1147626 or NZ_CP016278_1_1242320_1243795 or NZ_CP016278_1_2094797_2096215 or NZ_CP016278_1_2209637_2208204 or NZ_CP016278_1_225541_226953 or NZ_CP016278_1_747398_745956

35. 3-Methylbutanol:NAD(P) oxidoreductase (rxn03955_c0), EC 1.1.1.1
   NAD + Isoamyl alcohol <-> H+ + NADH + 3-Methylbutanal  (cytosol)

36. Aldehyde:NAD+ oxidoreductase (rxn04234_c0), EC 1.2.1.3, 1.1.1.70
   H2O + NAD + Perillaldehyde <-> 2 H+ + NADH + Perillic acid  (cytosol)
   Genes: NZ_CP016278_1_1146172_1147626 or NZ_CP016278_1_1242320_1243795 or NZ_CP016278_1_2094797_2096215 or NZ_CP016278_1_2209637_2208204 or NZ_CP016278_1_225541_226953 or NZ_CP016278_1_747398_745956

37. 1-hydroxymethylnaphthalene:NAD+ oxidoreductase (rxn04726_c0), EC 1.1.1.1
   NAD + 1-Naphthalenemethanol <-> H+ + NADH + 1-Naphthaldehyde  (cytosol)

38. (2-naphthyl)methanol:NAD+ oxidoreductase (rxn04736_c0), EC 1.1.1.1
   NAD + (2-Naphthyl)methanol <-> H+ + NADH + 2-Naphthaldehyde  (cytosol)

39. trans-Hex-2-enoyl-CoA reductase (rxn04793_c0), EC 1.3.1.8
   H+ + NADPH + (2E)-Hexenoyl-CoA -> NADP + Hexanoyl-CoA  (cytosol)
   Genes: NZ_CP016278_1_3084849_3083740 or NZ_CP016278_1_3726893_3728008 or NZ_CP016278_1_3732605_3733732

40. Trichloroethanol:NAD+ oxidoreductase (rxn04908_c0), EC 1.1.1.1
   H+ + NADH + Chloral hydrate -> H2O + NAD + Trichloroethanol  (cytosol)

41. FACOAL140(ISO) (rxn05247_c0), EC 6.2.1.3
   ATP + CoA + fa1 -> PPi + AMP + fa1coa  (cytosol)
   Genes: NZ_CP016278_1_2692444_2694141 or NZ_CP016278_1_3506630_3508318

42. FACOAL150(anteiso) (rxn05248_c0), EC 6.2.1.3
   ATP + CoA + fa4 -> PPi + AMP + fa4coa  (cytosol)
   Genes: NZ_CP016278_1_2692444_2694141 or NZ_CP016278_1_3506630_3508318

43. FACOAL150(ISO) (rxn05249_c0), EC 6.2.1.3
   ATP + CoA + fa3 -> PPi + AMP + fa3coa  (cytosol)
   Genes: NZ_CP016278_1_2692444_2694141 or NZ_CP016278_1_3506630_3508318

44. FACOAL160(ISO) (rxn05250_c0), EC 6.2.1.3
   ATP + CoA + fa6 -> PPi + AMP + fa6coa  (cytosol)
   Genes: NZ_CP016278_1_2692444_2694141 or NZ_CP016278_1_3506630_3508318

45. FACOAL170(anteiso) (rxn05251_c0), EC 6.2.1.3
   ATP + CoA + fa12 -> PPi + AMP + fa12coa  (cytosol)
   Genes: NZ_CP016278_1_2692444_2694141 or NZ_CP016278_1_3506630_3508318

46. FACOAL170(ISO) (rxn05252_c0), EC 6.2.1.3
   ATP + CoA + fa11 -> PPi + AMP + fa11coa  (cytosol)
   Genes: NZ_CP016278_1_2692444_2694141 or NZ_CP016278_1_3506630_3508318

47. acyl-coenzyme A ligase (rxn05736_c0), EC 6.2.1.3
   ATP + CoA + Myristic acid -> PPi + H+ + AMP + Myristoyl-CoA  (cytosol)
   Genes: NZ_CP016278_1_2692444_2694141 or NZ_CP016278_1_3506630_3508318

48. rxn07575 (rxn07575_c0), EC 1.3.1.38
   NADPH + (2E)-Octadecenoyl-CoA -> NADP + strcoa  (cytosol)

49. fatty-acid-CoA ligase (decanoate transport via vectoral Co-A coupling) (rxn08448_c0), EC 6.2.1.3
   ATP [cytosol] + CoA [cytosol] + H+ [extracellular space] + Decanoate [extracellular space] -> PPi [cytosol] + 2 H+ [cytosol] + AMP [cytosol] + Decanoyl-CoA [cytosol]
   Genes: NZ_CP016278_1_2692444_2694141 or NZ_CP016278_1_3506630_3508318

50. fatty-acid-CoA ligase (dodecanoate transport via vectoral Co-A coupling) (rxn08449_c0), EC 6.2.1.3
   ATP [cytosol] + CoA [cytosol] + H+ [extracellular space] + ddca [extracellular space] -> PPi [cytosol] + 2 H+ [cytosol] + AMP [cytosol] + Lauroyl-CoA [cytosol]
   Genes: NZ_CP016278_1_2692444_2694141 or NZ_CP016278_1_3506630_3508318

51. fatty-acid-CoA ligase (tetradecanoate transport via vectoral Co-A coupling) (rxn08450_c0), EC 6.2.1.3
   ATP [cytosol] + CoA [cytosol] + H+ [extracellular space] + Myristic acid [extracellular space] -> PPi [cytosol] + 2 H+ [cytosol] + AMP [cytosol] + Myristoyl-CoA [cytosol]
   Genes: NZ_CP016278_1_2692444_2694141 or NZ_CP016278_1_3506630_3508318

52. fatty-acid-CoA ligase (tetradecenoate transport via vectoral Co-A coupling) (rxn08451_c0), EC 6.2.1.3
   ATP [cytosol] + CoA [cytosol] + H+ [extracellular space] + tetradecenoate [extracellular space] -> PPi [cytosol] + H+ [cytosol] + AMP [cytosol] + Tetradecenoyl-CoA [cytosol]
   Genes: NZ_CP016278_1_2692444_2694141 or NZ_CP016278_1_3506630_3508318

53. fatty-acid-CoA ligase (hexadecanoate transport via vectoral Co-A coupling) (rxn08452_c0), EC 6.2.1.3
   ATP [cytosol] + CoA [cytosol] + H+ [extracellular space] + Palmitate [extracellular space] -> PPi [cytosol] + 2 H+ [cytosol] + AMP [cytosol] + Palmitoyl-CoA [cytosol]
   Genes: NZ_CP016278_1_2692444_2694141 or NZ_CP016278_1_3506630_3508318

54. fatty-acid-CoA ligase (hexadecenoate transport via vectoral Co-A coupling) (rxn08453_c0), EC 6.2.1.3
   ATP [cytosol] + CoA [cytosol] + H+ [extracellular space] + hexadecenoate [extracellular space] -> PPi [cytosol] + H+ [cytosol] + AMP [cytosol] + Hexadecenoyl-CoA [cytosol]
   Genes: NZ_CP016278_1_2692444_2694141 or NZ_CP016278_1_3506630_3508318

55. fatty-acid-CoA ligase (octadecanoate transport via vectoral Co-A coupling) (rxn08454_c0), EC 6.2.1.3
   ATP [cytosol] + CoA [cytosol] + H+ [extracellular space] + ocdca [extracellular space] -> PPi [cytosol] + 2 H+ [cytosol] + AMP [cytosol] + strcoa [cytosol]
   Genes: NZ_CP016278_1_2692444_2694141 or NZ_CP016278_1_3506630_3508318

56. fatty-acid-CoA ligase (octadecenoate transport via vectoral Co-A coupling) (rxn08455_c0), EC 6.2.1.3
   ATP [cytosol] + CoA [cytosol] + H+ [extracellular space] + octadecenoate [extracellular space] -> PPi [cytosol] + H+ [cytosol] + AMP [cytosol] + Octadecenoyl-CoA [cytosol]
   Genes: NZ_CP016278_1_2692444_2694141 or NZ_CP016278_1_3506630_3508318

57. fatty-acid-CoA ligase (hexanoate transport via vectoral Co-A coupling) (rxn08456_c0), EC 6.2.1.3
   ATP [cytosol] + CoA [cytosol] + H+ [extracellular space] + Hexanoate [extracellular space] -> PPi [cytosol] + 2 H+ [cytosol] + AMP [cytosol] + Hexanoyl-CoA [cytosol]
   Genes: NZ_CP016278_1_2692444_2694141 or NZ_CP016278_1_3506630_3508318

58. fatty-acid-CoA ligase (octanoate transport via vectoral Co-A coupling) (rxn08457_c0), EC 6.2.1.3
   ATP [cytosol] + CoA [cytosol] + H+ [extracellular space] + octanoate [extracellular space] -> PPi [cytosol] + 2 H+ [cytosol] + AMP [cytosol] + Octanoyl-CoA [cytosol]
   Genes: NZ_CP016278_1_2692444_2694141 or NZ_CP016278_1_3506630_3508318

59. fatty-acid--CoA ligase (octadecynoate) (rxn09447_c0), EC 6.2.1.3
   ATP + CoA + octadecynoate -> PPi + AMP + Octadecynoyl-CoA  (cytosol)
   Genes: NZ_CP016278_1_2692444_2694141 or NZ_CP016278_1_3506630_3508318

60. acyl-coenzyme A ligase (rxn09449_c0), EC 6.2.1.3
   ATP + CoA + ocdca -> PPi + H+ + AMP + strcoa  (cytosol)
   Genes: NZ_CP016278_1_2692444_2694141 or NZ_CP016278_1_3506630_3508318

61. acyl-coenzyme A ligase (rxn09452_c0), EC 6.2.1.3
   ATP + CoA + ddca -> PPi + H+ + AMP + Lauroyl-CoA  (cytosol)
   Genes: NZ_CP016278_1_2692444_2694141 or NZ_CP016278_1_3506630_3508318

62. fatty-acid--CoA ligase (decanoate), peroxisomal (rxn09453_c0), EC 6.2.1.3
   ATP + CoA + Decanoate -> PPi + H+ + AMP + Decanoyl-CoA  (cytosol)
   Genes: NZ_CP016278_1_2692444_2694141 or NZ_CP016278_1_3506630_3508318

63. 1-octanal dehydrogenase (NAD+) (rxn09975_c0), EC 1.2.1.3, 1.1.1.70
   H2O + NAD + octanal <-> 2 H+ + NADH + octanoate  (cytosol)
   Genes: NZ_CP016278_1_1146172_1147626 or NZ_CP016278_1_1242320_1243795 or NZ_CP016278_1_2094797_2096215 or NZ_CP016278_1_2209637_2208204 or NZ_CP016278_1_225541_226953 or NZ_CP016278_1_747398_745956

64. octanoyl-CoA ligase (rxn09444_c0), EC 6.2.1.3
   ATP + CoA + octanoate -> PPi + H+ + AMP + Octanoyl-CoA  (cytosol)
   Genes: NZ_CP016278_1_2692444_2694141 or NZ_CP016278_1_3506630_3508318

65. fatty aldehyde dehydrogenase (rxn19124_c0), EC 1.2.1.3, 1.1.1.70
   H2O + NAD + 1-Octanal <-> 2 H+ + NADH + octanoate  (cytosol)
   Genes: NZ_CP016278_1_1146172_1147626 or NZ_CP016278_1_1242320_1243795 or NZ_CP016278_1_2094797_2096215 or NZ_CP016278_1_2209637_2208204 or NZ_CP016278_1_225541_226953 or NZ_CP016278_1_747398_745956

66. fatty-acid--CoA ligase (Iso-C16:1) (rxn10019_c0), EC 6.2.1.3
   ATP + CoA + Fatty acid (Iso-C16:1) <-> PPi + H+ + AMP + Iso-C16:1 CoA  (cytosol)
   Genes: NZ_CP016278_1_2692444_2694141 or NZ_CP016278_1_3506630_3508318

67. fatty-acid--CoA ligase (anteiso-C17:1) (rxn10020_c0), EC 6.2.1.3
   ATP + CoA + Fatty acid (Anteiso-C17:1) <-> PPi + H+ + AMP + Anteiso-C17:1 CoA  (cytosol)
   Genes: NZ_CP016278_1_2692444_2694141 or NZ_CP016278_1_3506630_3508318

68. fatty-acid--CoA ligase (Iso-C17:1) (rxn10021_c0), EC 6.2.1.3
   ATP + CoA + Fatty acid (Iso-C17:1) <-> PPi + H+ + AMP + Iso-C17:1 CoA  (cytosol)
   Genes: NZ_CP016278_1_2692444_2694141 or NZ_CP016278_1_3506630_3508318

69. fatty-acid--CoA ligase (Iso-C14:0) (rxn10404_c0), EC 6.2.1.3
   ATP + CoA + fa1 -> PPi + AMP + Iso-C14:0 CoA  (cytosol)
   Genes: NZ_CP016278_1_2692444_2694141 or NZ_CP016278_1_3506630_3508318

70. fatty-acid--CoA ligase (anteiso-C15:0) (rxn10405_c0), EC 6.2.1.3
   ATP + CoA + fa4 -> PPi + AMP + Anteiso-C15:0 CoA  (cytosol)
   Genes: NZ_CP016278_1_2692444_2694141 or NZ_CP016278_1_3506630_3508318

71. fatty-acid--CoA ligase (Iso-C15:0) (rxn10406_c0), EC 6.2.1.3
   ATP + CoA + fa3 -> PPi + AMP + Iso-C15:0 CoA  (cytosol)
   Genes: NZ_CP016278_1_2692444_2694141 or NZ_CP016278_1_3506630_3508318

72. fatty-acid--CoA ligase (Iso-C16:0) (rxn10407_c0), EC 6.2.1.3
   ATP + CoA + fa6 -> PPi + AMP + Iso-C16:0 CoA  (cytosol)
   Genes: NZ_CP016278_1_2692444_2694141 or NZ_CP016278_1_3506630_3508318

73. fatty-acid--CoA ligase (Iso-C17:0) (rxn10409_c0), EC 6.2.1.3
   ATP + CoA + fa11 -> PPi + AMP + Iso-C17:0 CoA  (cytosol)
   Genes: NZ_CP016278_1_2692444_2694141 or NZ_CP016278_1_3506630_3508318

74. alcophosphamide:NAD+ oxidoreductase (rxn11809_c0), EC 1.1.1.1
   H+ + NADH + Aldophosphamide <-> NAD + Alcophosphamide  (cytosol)

75. 2-phenyl-1,3-propanediol monocarbamate:NAD+ oxidoreductase (rxn11834_c0), EC 1.1.1.1
   NAD + 2-Phenyl-1,3-propanediol monocarbamate <-> H+ + NADH + 3-Carbamoyl-2-phenylpropionaldehyde  (cytosol)

76. 4-hydroxy-5-phenyltetrahydro-1,3-oxazin-2-one:NAD+ oxidoreductase (rxn11838_c0), EC 1.1.1.1
   NAD + 4-Hydroxy-5-phenyltetrahydro-1,3-oxazin-2-one <-> H+ + NADH + 5-Phenyl-1,3-oxazinane-2,4-dione  (cytosol)

77. acyl coa transferase (c18:1(c9)) (rxn12282_c0), EC 6.2.1.3
   ATP + CoA + Oleate -> PPi + H+ + AMP + cis-octadec-9-enoyl-coa  (cytosol)
   Genes: NZ_CP016278_1_2692444_2694141 or NZ_CP016278_1_3506630_3508318

78. trans-3-Chloro-2-propene-1-ol:NAD+ oxidoreductase (rxn14054_c0), EC 1.1.1.1
   NAD + trans-3-Chloro-2-propene-1-ol <-> H+ + NADH + 3-Chloroallyl aldehyde  (cytosol)

79. cis-3-Chloro-2-propene-1-ol:NAD+ oxidoreductase (rxn14089_c0), EC 1.1.1.1
   NAD + cis-3-Chloro-2-propene-1-ol <-> H+ + NADH + cis-3-Chloroallyl aldehyde  (cytosol)

80. 3-Butyn-1-al:NAD+ oxidoreductase (rxn33160_c0), EC 1.2.1.3, 1.1.1.70
   H2O + NAD + 3-Butyn-1-al <-> 2 H+ + NADH + 3-Butynoate  (cytosol)
   Genes: NZ_CP016278_1_1146172_1147626 or NZ_CP016278_1_1242320_1243795 or NZ_CP016278_1_2094797_2096215 or NZ_CP016278_1_2209637_2208204 or NZ_CP016278_1_225541_226953 or NZ_CP016278_1_747398_745956

Genes: NZ_CP016278_1_1146172_1147626, NZ_CP016278_1_1242320_1243795, NZ_CP016278_1_2094797_2096215, NZ_CP016278_1_2209637_2208204, NZ_CP016278_1_225541_226953, NZ_CP016278_1_470305_468872, NZ_CP016278_1_747386_745956, NZ_CP016278_1_1242269_1243768, NZ_CP016278_1_747398_745956, NZ_CP016278_1_2692444_2694141, NZ_CP016278_1_3506630_3508318, NZ_CP016278_1_3084849_3083740, NZ_CP016278_1_3726893_3728008, NZ_CP016278_1_3732605_3733732, NZ_CP016278_1_2094770_2096209